A KEGG organism pathway
Organism: Zonotrichia albicollis (white-throated sparrow) (Eukaryotes > Animals > Birds > Passeriformes) (part 1 of 11)
Derived from the reference map by orthology, which does not show that the pathway is active here.

[Reaction sequence 1]
Step 1: Acetyl-[acyl-carrier protein] + Malonyl-[acyl-carrier protein] <=> Acetoacetyl-[acp]. Acetyl-[acyl-carrier protein] + Malonyl-[acyl-carrier protein] <=> Acetoacetyl-[acp] + CO2 + Acyl-carrier protein (R04355, EC 2.3.1.179, 2.3.1.85). Catalysed by fatty acid synthase, animal type: FASN (102069381); 3-oxoacyl-[acyl-carrier-protein] synthase II: OXSM (102067518).
Step 2: Acetoacetyl-[acp] <=> (3R)-3-Hydroxybutanoyl-[acyl-carrier protein]. (3R)-3-Hydroxybutanoyl-[acyl-carrier protein] + NADP+ <=> Acetoacetyl-[acp] + NADPH + H+ (R04533, EC 2.3.1.85, 1.1.1.-). Catalysed by fatty acid synthase, animal type: FASN; carbonyl reductase 4 / 3-oxoacyl-[acyl-carrier protein] reductase beta subunit: CBR4 (102062548).
Step 3: (3R)-3-Hydroxybutanoyl-[acyl-carrier protein] <=> But-2-enoyl-[acyl-carrier protein]. (3R)-3-Hydroxybutanoyl-[acyl-carrier protein] <=> But-2-enoyl-[acyl-carrier protein] + H2O (R04428, EC 2.3.1.85, 4.2.1.-). Catalysed by fatty acid synthase, animal type: FASN; 3-hydroxyacyl-thioester dehydratase, animal type: HTD2 (113459451).
Step 4: But-2-enoyl-[acyl-carrier protein] <=> Butyryl-[acp]. Butyryl-[acp] + NADP+ <=> But-2-enoyl-[acyl-carrier protein] + NADPH + H+ (R04430, EC 2.3.1.85, 1.3.1.-). Catalysed by fatty acid synthase, animal type: FASN; mitochondrial enoyl-[acyl-carrier protein] reductase / trans-2-enoyl-CoA reductase: MECR (102062380).
Step 5: Butyryl-[acp] + Malonyl-[acyl-carrier protein] <=> 3-Oxohexanoyl-[acp]. Butyryl-[acp] + Malonyl-[acyl-carrier protein] <=> 3-Oxohexanoyl-[acp] + CO2 + Acyl-carrier protein (R04952, EC 2.3.1.179, 2.3.1.85). Catalysed by fatty acid synthase, animal type: FASN; 3-oxoacyl-[acyl-carrier-protein] synthase II: OXSM.
Step 6: 3-Oxohexanoyl-[acp] <=> (3R)-3-Hydroxyhexanoyl-[acyl-carrier protein]. (3R)-3-Hydroxyhexanoyl-[acyl-carrier protein] + NADP+ <=> 3-Oxohexanoyl-[acp] + NADPH + H+ (R04953, EC 2.3.1.85, 1.1.1.-). Catalysed by fatty acid synthase, animal type: FASN; carbonyl reductase 4 / 3-oxoacyl-[acyl-carrier protein] reductase beta subunit: CBR4.
Step 7: (3R)-3-Hydroxyhexanoyl-[acyl-carrier protein] <=> trans-Hex-2-enoyl-[acp]. (3R)-3-Hydroxyhexanoyl-[acyl-carrier protein] <=> trans-Hex-2-enoyl-[acp] + H2O (R04954, EC 2.3.1.85, 4.2.1.-). Catalysed by fatty acid synthase, animal type: FASN; 3-hydroxyacyl-thioester dehydratase, animal type: HTD2.
Step 8: trans-Hex-2-enoyl-[acp] <=> Hexanoyl-[acp]. Hexanoyl-[acp] + NADP+ <=> trans-Hex-2-enoyl-[acp] + NADPH + H+ (R04956, EC 2.3.1.85, 1.3.1.-). Catalysed by fatty acid synthase, animal type: FASN; mitochondrial enoyl-[acyl-carrier protein] reductase / trans-2-enoyl-CoA reductase: MECR.
Step 9: Hexanoyl-[acp] + Malonyl-[acyl-carrier protein] <=> 3-Oxooctanoyl-[acp]. Hexanoyl-[acp] + Malonyl-[acyl-carrier protein] <=> 3-Oxooctanoyl-[acp] + CO2 + Acyl-carrier protein (R04957, EC 2.3.1.179, 2.3.1.85). Catalysed by fatty acid synthase, animal type: FASN; 3-oxoacyl-[acyl-carrier-protein] synthase II: OXSM.
Step 10: 3-Oxooctanoyl-[acp] <=> (3R)-3-Hydroxyoctanoyl-[acyl-carrier protein]. (3R)-3-Hydroxyoctanoyl-[acyl-carrier protein] + NADP+ <=> 3-Oxooctanoyl-[acp] + NADPH + H+ (R04536, EC 2.3.1.85, 1.1.1.-). Catalysed by fatty acid synthase, animal type: FASN; carbonyl reductase 4 / 3-oxoacyl-[acyl-carrier protein] reductase beta subunit: CBR4.
Step 11: (3R)-3-Hydroxyoctanoyl-[acyl-carrier protein] <=> trans-Oct-2-enoyl-[acp]. (3R)-3-Hydroxyoctanoyl-[acyl-carrier protein] <=> trans-Oct-2-enoyl-[acp] + H2O (R04537, EC 2.3.1.85, 4.2.1.-). Catalysed by fatty acid synthase, animal type: FASN; 3-hydroxyacyl-thioester dehydratase, animal type: HTD2.
Step 12: trans-Oct-2-enoyl-[acp] <=> Octanoyl-[acp]. Octanoyl-[acp] + NADP+ <=> trans-Oct-2-enoyl-[acp] + NADPH + H+ (R04959, EC 2.3.1.85, 1.3.1.-). Catalysed by fatty acid synthase, animal type: FASN; mitochondrial enoyl-[acyl-carrier protein] reductase / trans-2-enoyl-CoA reductase: MECR.
Step 13: Octanoyl-[acp] + Malonyl-[acyl-carrier protein] <=> 3-Oxodecanoyl-[acp]. Octanoyl-[acp] + Malonyl-[acyl-carrier protein] <=> 3-Oxodecanoyl-[acp] + CO2 + Acyl-carrier protein (R04960, EC 2.3.1.179, 2.3.1.85). Catalysed by fatty acid synthase, animal type: FASN; 3-oxoacyl-[acyl-carrier-protein] synthase II: OXSM.
Step 14: 3-Oxodecanoyl-[acp] <=> (3R)-3-Hydroxydecanoyl-[acyl-carrier protein]. (3R)-3-Hydroxydecanoyl-[acyl-carrier protein] + NADP+ <=> 3-Oxodecanoyl-[acp] + NADPH (R04534, EC 2.3.1.85, 1.1.1.-). Catalysed by fatty acid synthase, animal type: FASN; carbonyl reductase 4 / 3-oxoacyl-[acyl-carrier protein] reductase beta subunit: CBR4.
Step 15: (3R)-3-Hydroxydecanoyl-[acyl-carrier protein] <=> trans-Dec-2-enoyl-[acp]. (3R)-3-Hydroxydecanoyl-[acyl-carrier protein] <=> trans-Dec-2-enoyl-[acp] + H2O (R04535, EC 2.3.1.85, 4.2.1.-). Catalysed by fatty acid synthase, animal type: FASN; 3-hydroxyacyl-thioester dehydratase, animal type: HTD2.
Step 16: trans-Dec-2-enoyl-[acp] <=> Decanoyl-[acp]. Decanoyl-[acp] + NADP+ <=> trans-Dec-2-enoyl-[acp] + NADPH + H+ (R04962, EC 2.3.1.85, 1.3.1.-). Catalysed by fatty acid synthase, animal type: FASN; mitochondrial enoyl-[acyl-carrier protein] reductase / trans-2-enoyl-CoA reductase: MECR.
Step 17: Decanoyl-[acp] + Malonyl-[acyl-carrier protein] <=> 3-Oxododecanoyl-[acp]. Decanoyl-[acp] + Malonyl-[acyl-carrier protein] <=> 3-Oxododecanoyl-[acp] + CO2 + Acyl-carrier protein (R04963, EC 2.3.1.179, 2.3.1.85). Catalysed by fatty acid synthase, animal type: FASN; 3-oxoacyl-[acyl-carrier-protein] synthase II: OXSM.
Step 18: 3-Oxododecanoyl-[acp] <=> (3R)-3-Hydroxydodecanoyl-[acyl-carrier protein]. (3R)-3-Hydroxydodecanoyl-[acyl-carrier protein] + NADP+ <=> 3-Oxododecanoyl-[acp] + NADPH + H+ (R04964, EC 2.3.1.85, 1.1.1.-). Catalysed by fatty acid synthase, animal type: FASN; carbonyl reductase 4 / 3-oxoacyl-[acyl-carrier protein] reductase beta subunit: CBR4.
Step 19: (3R)-3-Hydroxydodecanoyl-[acyl-carrier protein] <=> trans-Dodec-2-enoyl-[acp]. (3R)-3-Hydroxydodecanoyl-[acyl-carrier protein] <=> trans-Dodec-2-enoyl-[acp] + H2O (R04965, EC 2.3.1.85, 4.2.1.-). Catalysed by fatty acid synthase, animal type: FASN; 3-hydroxyacyl-thioester dehydratase, animal type: HTD2.
Step 20: trans-Dodec-2-enoyl-[acp] <=> Dodecanoyl-[acyl-carrier protein]. Dodecanoyl-[acyl-carrier protein] + NADP+ <=> trans-Dodec-2-enoyl-[acp] + NADPH + H+ (R04725, EC 2.3.1.85, 1.3.1.-). Catalysed by fatty acid synthase, animal type: FASN; mitochondrial enoyl-[acyl-carrier protein] reductase / trans-2-enoyl-CoA reductase: MECR.
Step 21: Dodecanoyl-[acyl-carrier protein] + Malonyl-[acyl-carrier protein] <=> 3-Oxotetradecanoyl-[acp]. Dodecanoyl-[acyl-carrier protein] + Malonyl-[acyl-carrier protein] <=> 3-Oxotetradecanoyl-[acp] + CO2 + Acyl-carrier protein (R04726, EC 2.3.1.179, 2.3.1.85). Catalysed by fatty acid synthase, animal type: FASN; 3-oxoacyl-[acyl-carrier-protein] synthase II: OXSM.
Step 22: 3-Oxotetradecanoyl-[acp] <=> (3R)-3-Hydroxytetradecanoyl-[acyl-carrier protein]. (3R)-3-Hydroxytetradecanoyl-[acyl-carrier protein] + NADP+ <=> 3-Oxotetradecanoyl-[acp] + NADPH + H+ (R04566, EC 2.3.1.85, 1.1.1.-). Catalysed by fatty acid synthase, animal type: FASN; carbonyl reductase 4 / 3-oxoacyl-[acyl-carrier protein] reductase beta subunit: CBR4.
Step 23: (3R)-3-Hydroxytetradecanoyl-[acyl-carrier protein] <=> trans-Tetradec-2-enoyl-[acp]. (3R)-3-Hydroxytetradecanoyl-[acyl-carrier protein] <=> trans-Tetradec-2-enoyl-[acp] + H2O (R04568, EC 2.3.1.85, 4.2.1.-). Catalysed by fatty acid synthase, animal type: FASN; 3-hydroxyacyl-thioester dehydratase, animal type: HTD2.
Step 24: trans-Tetradec-2-enoyl-[acp] <=> Tetradecanoyl-[acp]. Tetradecanoyl-[acp] + NADP+ <=> trans-Tetradec-2-enoyl-[acp] + NADPH + H+ (R04967, EC 2.3.1.85, 1.3.1.-). Catalysed by fatty acid synthase, animal type: FASN; mitochondrial enoyl-[acyl-carrier protein] reductase / trans-2-enoyl-CoA reductase: MECR.
Step 25: Tetradecanoyl-[acp] + Malonyl-[acyl-carrier protein] <=> 3-Oxohexadecanoyl-[acp]. Tetradecanoyl-[acp] + Malonyl-[acyl-carrier protein] <=> 3-Oxohexadecanoyl-[acp] + CO2 + Acyl-carrier protein (R04968, EC 2.3.1.179, 2.3.1.85). Catalysed by fatty acid synthase, animal type: FASN; 3-oxoacyl-[acyl-carrier-protein] synthase II: OXSM.
Step 26: 3-Oxohexadecanoyl-[acp] <=> (3R)-3-Hydroxypalmitoyl-[acyl-carrier protein]. (3R)-3-Hydroxypalmitoyl-[acyl-carrier protein] + NADP+ <=> 3-Oxohexadecanoyl-[acp] + NADPH + H+ (R04543, EC 2.3.1.85, 1.1.1.-). Catalysed by fatty acid synthase, animal type: FASN; carbonyl reductase 4 / 3-oxoacyl-[acyl-carrier protein] reductase beta subunit: CBR4.
Step 27: (3R)-3-Hydroxypalmitoyl-[acyl-carrier protein] <=> trans-Hexadec-2-enoyl-[acp]. (3R)-3-Hydroxypalmitoyl-[acyl-carrier protein] <=> trans-Hexadec-2-enoyl-[acp] + H2O (R04544, EC 2.3.1.85, 4.2.1.-). Catalysed by fatty acid synthase, animal type: FASN; 3-hydroxyacyl-thioester dehydratase, animal type: HTD2.
Step 28: trans-Hexadec-2-enoyl-[acp] <=> Hexadecanoyl-[acp]. Hexadecanoyl-[acp] + NADP+ <=> trans-Hexadec-2-enoyl-[acp] + NADPH + H+ (R04970, EC 2.3.1.85, 1.3.1.-). Catalysed by fatty acid synthase, animal type: FASN; mitochondrial enoyl-[acyl-carrier protein] reductase / trans-2-enoyl-CoA reductase: MECR.

[Reaction sequence 2]
Step 1: Palmitoyl-CoA <=> trans-Hexadec-2-enoyl-CoA. Palmitoyl-CoA + FAD <=> trans-Hexadec-2-enoyl-CoA + FADH2 (R01279, EC 1.3.3.6, 1.3.8.7, 1.3.8.8). Catalysed by acyl-CoA oxidase: ACOX1 (102061913), ACOX3 (102063718); acyl-CoA dehydrogenase: ACADM (102065488); long-chain-acyl-CoA dehydrogenase: ACADL (102064802).
Step 2: trans-Hexadec-2-enoyl-CoA <=> (S)-3-Hydroxyhexadecanoyl-CoA. (S)-3-Hydroxyhexadecanoyl-CoA <=> trans-Hexadec-2-enoyl-CoA + H2O (R04738, EC 4.2.1.17). Catalysed by enoyl-CoA hydratase: ECHS1 (102072449); enoyl-CoA hydratase / 3-hydroxyacyl-CoA dehydrogenase / 3,2-trans-enoyl-CoA isomerase: EHHADH (102060514); enoyl-CoA hydratase / long-chain 3-hydroxyacyl-CoA dehydrogenase: HADHA (102070146).
Step 3: (S)-3-Hydroxyhexadecanoyl-CoA <=> 3-Oxopalmitoyl-CoA. (S)-3-Hydroxyhexadecanoyl-CoA + NAD+ <=> 3-Oxopalmitoyl-CoA + NADH + H+ (R04737, EC 1.1.1.211, 1.1.1.35). Catalysed by 3-hydroxyacyl-CoA dehydrogenase: HADH (102067248); enoyl-CoA hydratase / 3-hydroxyacyl-CoA dehydrogenase / 3,2-trans-enoyl-CoA isomerase: EHHADH; enoyl-CoA hydratase / long-chain 3-hydroxyacyl-CoA dehydrogenase: HADHA.
Step 4: 3-Oxopalmitoyl-CoA <=> Tetradecanoyl-CoA + Acetyl-CoA. Tetradecanoyl-CoA + Acetyl-CoA <=> CoA + 3-Oxopalmitoyl-CoA (R03991, EC 2.3.1.16). Catalysed by acetyl-CoA acyltransferase 2: ACAA2 (102063959); acetyl-CoA acyltransferase: HADHB (102070868); acetyl-CoA acyltransferase 1: ACAA1 (102068763).
Step 5: Tetradecanoyl-CoA <=> trans-Tetradec-2-enoyl-CoA. Tetradecanoyl-CoA + FAD <=> trans-Tetradec-2-enoyl-CoA + FADH2 (R03990, EC 1.3.3.6, 1.3.8.7, 1.3.8.8). Catalysed by acyl-CoA oxidase: ACOX1, ACOX3; acyl-CoA dehydrogenase: ACADM; long-chain-acyl-CoA dehydrogenase: ACADL.
Step 6: trans-Tetradec-2-enoyl-CoA <=> (S)-3-Hydroxytetradecanoyl-CoA. (S)-3-Hydroxytetradecanoyl-CoA <=> trans-Tetradec-2-enoyl-CoA + H2O (R04740, EC 4.2.1.17). Catalysed by enoyl-CoA hydratase: ECHS1; enoyl-CoA hydratase / 3-hydroxyacyl-CoA dehydrogenase / 3,2-trans-enoyl-CoA isomerase: EHHADH; enoyl-CoA hydratase / long-chain 3-hydroxyacyl-CoA dehydrogenase: HADHA.
Step 7: (S)-3-Hydroxytetradecanoyl-CoA <=> 3-Oxotetradecanoyl-CoA. (S)-3-Hydroxytetradecanoyl-CoA + NAD+ <=> 3-Oxotetradecanoyl-CoA + NADH (R04739, EC 1.1.1.211, 1.1.1.35). Catalysed by 3-hydroxyacyl-CoA dehydrogenase: HADH; enoyl-CoA hydratase / 3-hydroxyacyl-CoA dehydrogenase / 3,2-trans-enoyl-CoA isomerase: EHHADH; enoyl-CoA hydratase / long-chain 3-hydroxyacyl-CoA dehydrogenase: HADHA.
Step 8: 3-Oxotetradecanoyl-CoA <=> Lauroyl-CoA + Acetyl-CoA. Lauroyl-CoA + Acetyl-CoA <=> CoA + 3-Oxotetradecanoyl-CoA (R03858, EC 2.3.1.16). Catalysed by acetyl-CoA acyltransferase 2: ACAA2; acetyl-CoA acyltransferase: HADHB; acetyl-CoA acyltransferase 1: ACAA1.
Step 9: Lauroyl-CoA <=> 2-trans-Dodecenoyl-CoA. Lauroyl-CoA + FAD <=> 2-trans-Dodecenoyl-CoA + FADH2 (R03857, EC 1.3.3.6, 1.3.8.7, 1.3.8.8). Catalysed by acyl-CoA oxidase: ACOX1, ACOX3; acyl-CoA dehydrogenase: ACADM; long-chain-acyl-CoA dehydrogenase: ACADL.
Step 10: 2-trans-Dodecenoyl-CoA <=> (S)-3-Hydroxydodecanoyl-CoA. (S)-3-Hydroxydodecanoyl-CoA <=> 2-trans-Dodecenoyl-CoA + H2O (R04170, EC 4.2.1.17). Catalysed by enoyl-CoA hydratase: ECHS1; enoyl-CoA hydratase / 3-hydroxyacyl-CoA dehydrogenase / 3,2-trans-enoyl-CoA isomerase: EHHADH; enoyl-CoA hydratase / long-chain 3-hydroxyacyl-CoA dehydrogenase: HADHA.
Step 11: (S)-3-Hydroxydodecanoyl-CoA <=> 3-Oxododecanoyl-CoA. (S)-3-Hydroxydodecanoyl-CoA + NAD+ <=> 3-Oxododecanoyl-CoA + NADH + H+ (R04741, EC 1.1.1.211, 1.1.1.35). Catalysed by 3-hydroxyacyl-CoA dehydrogenase: HADH; enoyl-CoA hydratase / 3-hydroxyacyl-CoA dehydrogenase / 3,2-trans-enoyl-CoA isomerase: EHHADH; enoyl-CoA hydratase / long-chain 3-hydroxyacyl-CoA dehydrogenase: HADHA.
Step 12: 3-Oxododecanoyl-CoA <=> Decanoyl-CoA + Acetyl-CoA. Decanoyl-CoA + Acetyl-CoA <=> CoA + 3-Oxododecanoyl-CoA (R04742, EC 2.3.1.16). Catalysed by acetyl-CoA acyltransferase 2: ACAA2; acetyl-CoA acyltransferase: HADHB; acetyl-CoA acyltransferase 1: ACAA1.
Step 13: Decanoyl-CoA <=> trans-Dec-2-enoyl-CoA. Decanoyl-CoA + FAD <=> trans-Dec-2-enoyl-CoA + FADH2 (R04754, EC 1.3.3.6, 1.3.8.7, 1.3.8.8). Catalysed by acyl-CoA oxidase: ACOX1, ACOX3; acyl-CoA dehydrogenase: ACADM; long-chain-acyl-CoA dehydrogenase: ACADL.
Step 14: trans-Dec-2-enoyl-CoA <=> (S)-Hydroxydecanoyl-CoA. (S)-Hydroxydecanoyl-CoA <=> trans-Dec-2-enoyl-CoA + H2O (R04744, EC 4.2.1.17). Catalysed by enoyl-CoA hydratase: ECHS1; enoyl-CoA hydratase / 3-hydroxyacyl-CoA dehydrogenase / 3,2-trans-enoyl-CoA isomerase: EHHADH; enoyl-CoA hydratase / long-chain 3-hydroxyacyl-CoA dehydrogenase: HADHA.
Step 15: (S)-Hydroxydecanoyl-CoA <=> 3-Oxodecanoyl-CoA. (S)-Hydroxydecanoyl-CoA + NAD+ <=> 3-Oxodecanoyl-CoA + NADH + H+ (R04743, EC 1.1.1.211, 1.1.1.35). Catalysed by 3-hydroxyacyl-CoA dehydrogenase: HADH; enoyl-CoA hydratase / 3-hydroxyacyl-CoA dehydrogenase / 3,2-trans-enoyl-CoA isomerase: EHHADH; enoyl-CoA hydratase / long-chain 3-hydroxyacyl-CoA dehydrogenase: HADHA.
Step 16: 3-Oxodecanoyl-CoA <=> Octanoyl-CoA + Acetyl-CoA. Octanoyl-CoA + Acetyl-CoA <=> CoA + 3-Oxodecanoyl-CoA (R03778, EC 2.3.1.16). Catalysed by acetyl-CoA acyltransferase 2: ACAA2; acetyl-CoA acyltransferase: HADHB; acetyl-CoA acyltransferase 1: ACAA1.
Step 17: Octanoyl-CoA <=> trans-Oct-2-enoyl-CoA. Octanoyl-CoA + FAD <=> trans-Oct-2-enoyl-CoA + FADH2 (R03777, EC 1.3.3.6, 1.3.8.7, 1.3.8.8). Catalysed by acyl-CoA oxidase: ACOX1, ACOX3; acyl-CoA dehydrogenase: ACADM; long-chain-acyl-CoA dehydrogenase: ACADL.
Step 18: trans-Oct-2-enoyl-CoA <=> (S)-3-Hydroxyoctanoyl-CoA. (S)-3-Hydroxyoctanoyl-CoA <=> trans-Oct-2-enoyl-CoA + H2O (R04746, EC 4.2.1.17). Catalysed by enoyl-CoA hydratase: ECHS1; enoyl-CoA hydratase / 3-hydroxyacyl-CoA dehydrogenase / 3,2-trans-enoyl-CoA isomerase: EHHADH; enoyl-CoA hydratase / long-chain 3-hydroxyacyl-CoA dehydrogenase: HADHA.
Step 19: (S)-3-Hydroxyoctanoyl-CoA <=> 3-Oxooctanoyl-CoA. (S)-3-Hydroxyoctanoyl-CoA + NAD+ <=> 3-Oxooctanoyl-CoA + NADH + H+ (R04745, EC 1.1.1.211, 1.1.1.35). Catalysed by 3-hydroxyacyl-CoA dehydrogenase: HADH; enoyl-CoA hydratase / 3-hydroxyacyl-CoA dehydrogenase / 3,2-trans-enoyl-CoA isomerase: EHHADH; enoyl-CoA hydratase / long-chain 3-hydroxyacyl-CoA dehydrogenase: HADHA.
Step 20: 3-Oxooctanoyl-CoA <=> Hexanoyl-CoA + Acetyl-CoA. Hexanoyl-CoA + Acetyl-CoA <=> CoA + 3-Oxooctanoyl-CoA (R04747, EC 2.3.1.16). Catalysed by acetyl-CoA acyltransferase 2: ACAA2; acetyl-CoA acyltransferase: HADHB; acetyl-CoA acyltransferase 1: ACAA1.
Step 21: Hexanoyl-CoA <=> trans-Hex-2-enoyl-CoA. Hexanoyl-CoA + FAD <=> trans-Hex-2-enoyl-CoA + FADH2 (R04751, EC 1.3.3.6, 1.3.8.1, 1.3.8.5, 1.3.8.7, 1.3.8.8). Catalysed by acyl-CoA oxidase: ACOX1, ACOX3; butyryl-CoA dehydrogenase: ACADS (102067152); acyl-CoA dehydrogenase: ACADM; long-chain-acyl-CoA dehydrogenase: ACADL; short-chain 2-methylacyl-CoA dehydrogenase: ACADSB (102061915).
Step 22: trans-Hex-2-enoyl-CoA <=> (S)-Hydroxyhexanoyl-CoA. (S)-Hydroxyhexanoyl-CoA <=> trans-Hex-2-enoyl-CoA + H2O (R04749, EC 4.2.1.17). Catalysed by enoyl-CoA hydratase: ECHS1; enoyl-CoA hydratase / 3-hydroxyacyl-CoA dehydrogenase / 3,2-trans-enoyl-CoA isomerase: EHHADH; enoyl-CoA hydratase / long-chain 3-hydroxyacyl-CoA dehydrogenase: HADHA.
Step 23: (S)-Hydroxyhexanoyl-CoA <=> 3-Oxohexanoyl-CoA. (S)-Hydroxyhexanoyl-CoA + NAD+ <=> 3-Oxohexanoyl-CoA + NADH + H+ (R04748, EC 1.1.1.211, 1.1.1.35). Catalysed by 3-hydroxyacyl-CoA dehydrogenase: HADH; enoyl-CoA hydratase / 3-hydroxyacyl-CoA dehydrogenase / 3,2-trans-enoyl-CoA isomerase: EHHADH; enoyl-CoA hydratase / long-chain 3-hydroxyacyl-CoA dehydrogenase: HADHA.
Step 24: 3-Oxohexanoyl-CoA <=> Butanoyl-CoA + Acetyl-CoA. Acetyl-CoA + Butanoyl-CoA <=> CoA + 3-Oxohexanoyl-CoA (R01177, EC 2.3.1.16, 2.3.1.9). Catalysed by acetyl-CoA C-acetyltransferase: ACAT2 (102062706), ACAT1 (102064850); acetyl-CoA acyltransferase 2: ACAA2; acetyl-CoA acyltransferase: HADHB; acetyl-CoA acyltransferase 1: ACAA1.
Step 25: Butanoyl-CoA <=> Crotonoyl-CoA. Butanoyl-CoA + FAD <=> FADH2 + Crotonoyl-CoA (R01175, EC 1.3.3.6, 1.3.8.1, 1.3.8.7). Catalysed by acyl-CoA oxidase: ACOX1, ACOX3; butyryl-CoA dehydrogenase: ACADS; acyl-CoA dehydrogenase: ACADM; short-chain 2-methylacyl-CoA dehydrogenase: ACADSB.
Step 26: Crotonoyl-CoA <=> (S)-3-Hydroxybutanoyl-CoA. (S)-3-Hydroxybutanoyl-CoA <=> Crotonoyl-CoA + H2O (R03026, EC 4.2.1.17). Catalysed by enoyl-CoA hydratase: ECHS1; enoyl-CoA hydratase / 3-hydroxyacyl-CoA dehydrogenase / 3,2-trans-enoyl-CoA isomerase: EHHADH; enoyl-CoA hydratase / long-chain 3-hydroxyacyl-CoA dehydrogenase: HADHA.
Step 27: (S)-3-Hydroxybutanoyl-CoA <=> Acetoacetyl-CoA. (S)-3-Hydroxybutanoyl-CoA + NAD+ <=> Acetoacetyl-CoA + NADH + H+ (R01975, EC 1.1.1.35). Catalysed by 3-hydroxyacyl-CoA dehydrogenase: HADH; enoyl-CoA hydratase / 3-hydroxyacyl-CoA dehydrogenase / 3,2-trans-enoyl-CoA isomerase: EHHADH.
Step 28: Acetoacetyl-CoA <=> Acetyl-CoA. 2 Acetyl-CoA <=> CoA + Acetoacetyl-CoA (R00238, EC 2.3.1.16, 2.3.1.9). Catalysed by acetyl-CoA C-acetyltransferase: ACAT2, ACAT1; acetyl-CoA acyltransferase 2: ACAA2; acetyl-CoA acyltransferase: HADHB; acetyl-CoA acyltransferase 1: ACAA1.

[Reaction sequence 3]
Step 1: Acyl-CoA + Acetyl-CoA => 3-Oxoacyl-CoA. Acyl-CoA + Acetyl-CoA <=> CoA + 3-Oxoacyl-CoA (R00391, EC 2.3.1.16). Catalysed by acetyl-CoA acyltransferase 2: ACAA2; acetyl-CoA acyltransferase: HADHB.
Step 2: 3-Oxoacyl-CoA => (3S)-3-Hydroxyacyl-CoA. (3S)-3-Hydroxyacyl-CoA + NAD+ <=> 3-Oxoacyl-CoA + NADH + H+ (R01778, EC 1.1.1.211, 1.1.1.35). Catalysed by 3-hydroxyacyl-CoA dehydrogenase: HADH; enoyl-CoA hydratase / long-chain 3-hydroxyacyl-CoA dehydrogenase: HADHA.
Step 3: (3S)-3-Hydroxyacyl-CoA => trans-2,3-Dehydroacyl-CoA. (3S)-3-Hydroxyacyl-CoA <=> trans-2,3-Dehydroacyl-CoA + H2O (R02685, EC 4.2.1.17). Catalysed by enoyl-CoA hydratase: ECHS1; enoyl-CoA hydratase / long-chain 3-hydroxyacyl-CoA dehydrogenase: HADHA.
Step 4: trans-2,3-Dehydroacyl-CoA => Acyl-CoA. Acyl-CoA + NADP+ <=> trans-2,3-Dehydroacyl-CoA + NADPH + H+ (R07162, EC 1.3.1.38). Catalysed by mitochondrial enoyl-[acyl-carrier protein] reductase / trans-2-enoyl-CoA reductase: MECR.
Step 5: From the substrate of step 1: Butanoyl-CoA + Acetyl-CoA <=> 3-Oxohexanoyl-CoA. Reaction R01177 (ACAT2, ACAT1, ACAA2, HADHB, ACAA1), as in step 24 of reaction sequence 2.
Step 6: 3-Oxohexanoyl-CoA <=> (S)-Hydroxyhexanoyl-CoA. Reaction R04748 (HADH, EHHADH, HADHA), as in step 23 of reaction sequence 2.
Step 7: (S)-Hydroxyhexanoyl-CoA <=> trans-Hex-2-enoyl-CoA. Reaction R04749 (ECHS1, EHHADH, HADHA), as in step 22 of reaction sequence 2.
Step 8: trans-Hex-2-enoyl-CoA <=> Hexanoyl-CoA. trans-Hex-2-enoyl-CoA + NADPH + H+ <=> Hexanoyl-CoA + NADP+ (R06985, EC 1.3.1.38). Catalysed by mitochondrial enoyl-[acyl-carrier protein] reductase / trans-2-enoyl-CoA reductase: MECR.
Step 9: Hexanoyl-CoA + Acetyl-CoA <=> 3-Oxooctanoyl-CoA. Reaction R04747 (ACAA2, HADHB, ACAA1), as in step 20 of reaction sequence 2.
Step 10: 3-Oxooctanoyl-CoA <=> (S)-3-Hydroxyoctanoyl-CoA. Reaction R04745 (HADH, EHHADH, HADHA), as in step 19 of reaction sequence 2.
Step 11: (S)-3-Hydroxyoctanoyl-CoA <=> trans-Oct-2-enoyl-CoA. Reaction R04746 (ECHS1, EHHADH, HADHA), as in step 18 of reaction sequence 2.
Step 12: trans-Oct-2-enoyl-CoA <=> Octanoyl-CoA. Octanoyl-CoA + NADP+ <=> trans-Oct-2-enoyl-CoA + NADPH + H+ (R03776, EC 1.3.1.38). Catalysed by mitochondrial enoyl-[acyl-carrier protein] reductase / trans-2-enoyl-CoA reductase: MECR.
Step 13: Octanoyl-CoA + Acetyl-CoA <=> 3-Oxodecanoyl-CoA. Reaction R03778 (ACAA2, HADHB, ACAA1), as in step 16 of reaction sequence 2.
Step 14: 3-Oxodecanoyl-CoA <=> (S)-Hydroxydecanoyl-CoA. Reaction R04743 (HADH, EHHADH, HADHA), as in step 15 of reaction sequence 2.
Step 15: (S)-Hydroxydecanoyl-CoA <=> trans-Dec-2-enoyl-CoA. Reaction R04744 (ECHS1, EHHADH, HADHA), as in step 14 of reaction sequence 2.
Step 16: trans-Dec-2-enoyl-CoA <=> Decanoyl-CoA. Decanoyl-CoA + NADP+ <=> trans-Dec-2-enoyl-CoA + NADPH + H+ (R04753, EC 1.3.1.38). Catalysed by mitochondrial enoyl-[acyl-carrier protein] reductase / trans-2-enoyl-CoA reductase: MECR.
Step 17: Decanoyl-CoA + Acetyl-CoA <=> 3-Oxododecanoyl-CoA. Reaction R04742 (ACAA2, HADHB, ACAA1), as in step 12 of reaction sequence 2.
Step 18: 3-Oxododecanoyl-CoA <=> (S)-3-Hydroxydodecanoyl-CoA. Reaction R04741 (HADH, EHHADH, HADHA), as in step 11 of reaction sequence 2.
Step 19: (S)-3-Hydroxydodecanoyl-CoA <=> 2-trans-Dodecenoyl-CoA. Reaction R04170 (ECHS1, EHHADH, HADHA), as in step 10 of reaction sequence 2.
Step 20: 2-trans-Dodecenoyl-CoA <=> Lauroyl-CoA. Lauroyl-CoA + NADP+ <=> 2-trans-Dodecenoyl-CoA + NADPH + H+ (R03856, EC 1.3.1.38). Catalysed by mitochondrial enoyl-[acyl-carrier protein] reductase / trans-2-enoyl-CoA reductase: MECR.
Step 21: Lauroyl-CoA + Acetyl-CoA <=> 3-Oxotetradecanoyl-CoA. Reaction R03858 (ACAA2, HADHB, ACAA1), as in step 8 of reaction sequence 2.
Step 22: 3-Oxotetradecanoyl-CoA <=> (S)-3-Hydroxytetradecanoyl-CoA. Reaction R04739 (HADH, EHHADH, HADHA), as in step 7 of reaction sequence 2.
Step 23: (S)-3-Hydroxytetradecanoyl-CoA <=> trans-Tetradec-2-enoyl-CoA. Reaction R04740 (ECHS1, EHHADH, HADHA), as in step 6 of reaction sequence 2.
Step 24: trans-Tetradec-2-enoyl-CoA <=> Tetradecanoyl-CoA. Tetradecanoyl-CoA + NADP+ <=> trans-Tetradec-2-enoyl-CoA + NADPH + H+ (R03989, EC 1.3.1.38). Catalysed by mitochondrial enoyl-[acyl-carrier protein] reductase / trans-2-enoyl-CoA reductase: MECR.
Step 25: Tetradecanoyl-CoA + Acetyl-CoA <=> 3-Oxopalmitoyl-CoA. Reaction R03991 (ACAA2, HADHB, ACAA1), as in step 4 of reaction sequence 2.
Step 26: 3-Oxopalmitoyl-CoA <=> (S)-3-Hydroxyhexadecanoyl-CoA. Reaction R04737 (HADH, EHHADH, HADHA), as in step 3 of reaction sequence 2.
Step 27: (S)-3-Hydroxyhexadecanoyl-CoA <=> trans-Hexadec-2-enoyl-CoA. Reaction R04738 (ECHS1, EHHADH, HADHA), as in step 2 of reaction sequence 2.
Step 28: trans-Hexadec-2-enoyl-CoA <=> Palmitoyl-CoA. Palmitoyl-CoA + NADP+ <=> trans-Hexadec-2-enoyl-CoA + NADPH + H+ (R01278, EC 1.3.1.38). Catalysed by mitochondrial enoyl-[acyl-carrier protein] reductase / trans-2-enoyl-CoA reductase: MECR.

[Reaction sequence 4]
Step 1: Dolichyl phosphate <=> N-Acetyl-D-glucosaminyldiphosphodolichol. UDP-N-acetyl-alpha-D-glucosamine + Dolichyl phosphate <=> UMP + N-Acetyl-D-glucosaminyldiphosphodolichol (R05969, EC 2.7.8.15). Catalysed by UDP-N-acetylglucosamine--dolichyl-phosphate N-acetylglucosaminephosphotransferase: DPAGT1 (102074125).
Step 2: N-Acetyl-D-glucosaminyldiphosphodolichol <=> N,N'-Chitobiosyldiphosphodolichol. UDP-N-acetyl-D-glucosamine + N-Acetyl-D-glucosaminyldiphosphodolichol <=> UDP + N,N'-Chitobiosyldiphosphodolichol (R05970, EC 2.4.1.141). Catalysed by beta-1,4-N-acetylglucosaminyltransferase: 102069513; beta-1,4-N-acetylglucosaminyltransferase: ALG14 (102066418).
Step 3: N,N'-Chitobiosyldiphosphodolichol <=> (GlcNAc)2 (Man)1 (PP-Dol)1. GDP-D-mannose + N,N'-Chitobiosyldiphosphodolichol <=> GDP + G00003 (R05972, EC 2.4.1.142). Catalysed by beta-1,4-mannosyltransferase: ALG1 (102072026).
Step 4: (GlcNAc)2 (Man)1 (PP-Dol)1 <=> (GlcNAc)2 (Man)2 (PP-Dol)1. GDP-D-mannose + G00003 <=> GDP + G00004 (R05973, EC 2.4.1.132). Catalysed by alpha-1,3/alpha-1,6-mannosyltransferase: ALG2 (102062934).
Step 5: (GlcNAc)2 (Man)2 (PP-Dol)1 <=> (GlcNAc)2 (Man)3 (PP-Dol)1. GDP-D-mannose + G00004 <=> GDP + G00005 (R06238, EC 2.4.1.257). Catalysed by alpha-1,3/alpha-1,6-mannosyltransferase: ALG2.
Step 6: (GlcNAc)2 (Man)3 (PP-Dol)1 <=> (GlcNAc)2 (Man)4 (PP-Dol)1. G00005 + GDP-D-mannose <=> G10526 + GDP (R06127, EC 2.4.1.131). Catalysed by alpha-1,2-mannosyltransferase: ALG11 (102071217).
Step 7: (GlcNAc)2 (Man)4 (PP-Dol)1 <=> (GlcNAc)2 (Man)5 (PP-Dol)1. G10526 + GDP-D-mannose <=> G00006 + GDP (R06128, EC 2.4.1.131). Catalysed by alpha-1,2-mannosyltransferase: ALG11.
Step 8: (GlcNAc)2 (Man)5 (PP-Dol)1 <=> (GlcNAc)2 (Man)6 (PP-Dol)1. Dolichyl phosphate D-mannose + G00006 <=> Dolichyl phosphate + G10595 (R06258, EC 2.4.1.258). Catalysed by alpha-1,3-mannosyltransferase: ALG3 (102064685).
Step 9: (GlcNAc)2 (Man)6 (PP-Dol)1 <=> (GlcNAc)2 (Man)7 (PP-Dol)1. Dolichyl phosphate D-mannose + G10595 <=> Dolichyl phosphate + G10596 (R06259, EC 2.4.1.259). Catalysed by alpha-1,2-mannosyltransferase: ALG9 (102067048).
Step 10: (GlcNAc)2 (Man)7 (PP-Dol)1 <=> (GlcNAc)2 (Man)8 (PP-Dol)1. Dolichyl phosphate D-mannose + G10596 <=> Dolichyl phosphate + G10597 (R06260, EC 2.4.1.260). Catalysed by alpha-1,6-mannosyltransferase: ALG12 (102060913).
Step 11: (GlcNAc)2 (Man)8 (PP-Dol)1 <=> (GlcNAc)2 (Man)9 (PP-Dol)1. Dolichyl phosphate D-mannose + G10597 <=> Dolichyl phosphate + G00007 (R06261, EC 2.4.1.261). Catalysed by alpha-1,2-mannosyltransferase: ALG9.
Step 12: From the substrate of step 1: Dolichyl phosphate <=> Dolichyl beta-D-glucosyl phosphate. UDP-glucose + Dolichyl phosphate <=> UDP + Dolichyl beta-D-glucosyl phosphate (R01005, EC 2.4.1.117). Catalysed by dolichyl-phosphate beta-glucosyltransferase: ALG5 (102062754).
Step 13: Dolichyl beta-D-glucosyl phosphate + (GlcNAc)2 (Man)9 (PP-Dol)1 <=> (Glc)1 (GlcNAc)2 (Man)9 (PP-Dol)1. Dolichyl D-glucosyl phosphate + G00007 <=> Dolichyl phosphate + G10598 (R06262, EC 2.4.1.267). Catalysed by alpha-1,3-glucosyltransferase: ALG6 (102068826).
Step 14: (Glc)1 (GlcNAc)2 (Man)9 (PP-Dol)1 <=> (Glc)2 (GlcNAc)2 (Man)9 (PP-Dol)1. Dolichyl D-glucosyl phosphate + G10598 <=> Dolichyl phosphate + G10599 (R06263, EC 2.4.1.265). Catalysed by alpha-1,3-glucosyltransferase: ALG8 (102065397).
Step 15: (Glc)2 (GlcNAc)2 (Man)9 (PP-Dol)1 <=> (Glc)3 (GlcNAc)2 (Man)9 (PP-Dol)1. Dolichyl D-glucosyl phosphate + G10599 <=> Dolichyl phosphate + G00008 (R06264, EC 2.4.1.256). Catalysed by alpha-1,2-glucosyltransferase: ALG10 (102073170).

[Reaction sequence 5]
Step 1: beta-D-Glucose 6-phosphate <=> D-Glucono-1,5-lactone 6-phosphate. beta-D-Glucose 6-phosphate + NADP+ <=> D-Glucono-1,5-lactone 6-phosphate + NADPH + H+ (R02736, EC 1.1.1.363, 1.1.1.49). Catalysed by hexose-6-phosphate dehydrogenase: H6PD (102064031).
Step 2: D-Glucono-1,5-lactone 6-phosphate <=> 6-Phospho-D-gluconate. D-Glucono-1,5-lactone 6-phosphate + H2O <=> 6-Phospho-D-gluconate (R02035, EC 3.1.1.31). Catalysed by hexose-6-phosphate dehydrogenase: H6PD.
Step 3: 6-Phospho-D-gluconate <=> D-Ribulose 5-phosphate. 6-Phospho-D-gluconate + NADP+ <=> D-Ribulose 5-phosphate + CO2 + NADPH + H+ (R01528, EC 1.1.1.44). Catalysed by 6-phosphogluconate dehydrogenase: PGD (102061857). Alternatively: 6-Phospho-D-gluconate + NAD+ <=> D-Ribulose 5-phosphate + CO2 + NADH + H+ (R10221, EC 1.1.1.343). Catalysed by 6-phosphogluconate dehydrogenase: PGD.
Step 4: D-Ribulose 5-phosphate <=> D-Xylulose 5-phosphate (R01529, EC 5.1.3.1). Catalysed by ribulose-phosphate 3-epimerase: RPE (102067845).
Step 5: From the product of step 3: D-Ribulose 5-phosphate <=> D-Ribose 5-phosphate. D-Ribose 5-phosphate <=> D-Ribulose 5-phosphate (R01056, EC 5.3.1.6). Catalysed by ribose 5-phosphate isomerase A: RPIA (102073483).
Step 6: D-Ribose 5-phosphate + D-Xylulose 5-phosphate <=> Sedoheptulose 7-phosphate + D-Glyceraldehyde 3-phosphate. Sedoheptulose 7-phosphate + D-Glyceraldehyde 3-phosphate <=> D-Ribose 5-phosphate + D-Xylulose 5-phosphate (R01641, EC 2.2.1.1). Catalysed by transketolase: TKT (102062351).
Step 7: Sedoheptulose 7-phosphate + D-Glyceraldehyde 3-phosphate <=> D-Erythrose 4-phosphate + D-Fructose 6-phosphate (R08575, EC 2.2.1.2). Catalysed by transaldolase: TALDO1 (102067570).
Step 8: D-Erythrose 4-phosphate + D-Xylulose 5-phosphate <=> D-Fructose 6-phosphate + D-Glyceraldehyde 3-phosphate. D-Fructose 6-phosphate + D-Glyceraldehyde 3-phosphate <=> D-Erythrose 4-phosphate + D-Xylulose 5-phosphate (R01067, EC 2.2.1.1). Catalysed by transketolase: TKT.
Step 9: D-Fructose 6-phosphate <=> alpha-D-Glucose 6-phosphate. alpha-D-Glucose 6-phosphate <=> D-Fructose 6-phosphate (R13199, EC 5.3.1.9). Catalysed by glucose-6-phosphate isomerase: GPI (102065065).
Step 10: alpha-D-Glucose 6-phosphate <=> beta-D-Glucose 6-phosphate (R02739, EC 5.3.1.9). Catalysed by glucose-6-phosphate isomerase: GPI.

[Reaction sequence 6]
Step 1: alpha-D-Glucose <=> alpha-D-Glucose 6-phosphate. ATP + alpha-D-Glucose <=> ADP + alpha-D-Glucose 6-phosphate (R01786, EC 2.7.1.1, 2.7.1.2). Catalysed by hexokinase: HKDC1 (102066731), HK1 (102066912), HK3 (102067471), 102075049; glucokinase: GCK (102060530). Alternatively: alpha-D-Glucose + ADP <=> alpha-D-Glucose 6-phosphate + AMP (R09085, EC 2.7.1.147). Catalysed by ADP-dependent glucokinase: ADPGK (102071243).
Step 2: alpha-D-Glucose 6-phosphate <=> D-Fructose 6-phosphate. Reaction R13199 (GPI), as in step 9 of reaction sequence 5.
Step 3: D-Fructose 6-phosphate <=> D-Fructose 1,6-bisphosphate. ATP + D-Fructose 6-phosphate <=> ADP + D-Fructose 1,6-bisphosphate (R00756, EC 2.7.1.11). Catalysed by 6-phosphofructokinase 1: PFKP (102061189), PFKL (102069175), PFKM (102071741).
Step 4: D-Fructose 1,6-bisphosphate <=> Glycerone phosphate + D-Glyceraldehyde 3-phosphate (R01068, EC 4.1.2.13). Catalysed by fructose-bisphosphate aldolase, class I: ALDOB (102064151), ALDOC (106629778).
Step 5: Glycerone phosphate <=> D-Glyceraldehyde 3-phosphate. D-Glyceraldehyde 3-phosphate <=> Glycerone phosphate (R01015, EC 5.3.1.1). Catalysed by triosephosphate isomerase (TIM): TPI1 (102063189).
Step 6: D-Glyceraldehyde 3-phosphate <=> 3-Phospho-D-glyceroyl phosphate. D-Glyceraldehyde 3-phosphate + Orthophosphate + NAD+ <=> 3-Phospho-D-glyceroyl phosphate + NADH + H+ (R01061, EC 1.2.1.12). Catalysed by glyceraldehyde 3-phosphate dehydrogenase (phosphorylating): GAPDH (102060504).
Step 7: 3-Phospho-D-glyceroyl phosphate <=> 3-Phospho-D-glycerate. ATP + 3-Phospho-D-glycerate <=> ADP + 3-Phospho-D-glyceroyl phosphate (R01512, EC 2.7.2.3). Catalysed by phosphoglycerate kinase: PGK1 (102061437).
Step 8: 3-Phospho-D-glycerate <=> 2-Phospho-D-glycerate. 2-Phospho-D-glycerate <=> 3-Phospho-D-glycerate (R01518, EC 5.4.2.11). Catalysed by 2,3-bisphosphoglycerate-dependent phosphoglycerate mutase: PGAM1 (102061821); bisphosphoglycerate/phosphoglycerate mutase: BPGM (102069397).
Step 9: 2-Phospho-D-glycerate <=> Phosphoenolpyruvate. 2-Phospho-D-glycerate <=> Phosphoenolpyruvate + H2O (R00658, EC 4.2.1.11). Catalysed by enolase 1/2/3: ENO2 (102072244), ENO1 (102074309); enolase 4: ENO4 (102068572).
Step 10: Phosphoenolpyruvate <=> Pyruvate. ATP + Pyruvate <=> ADP + Phosphoenolpyruvate (R00200, EC 2.7.1.40). Catalysed by pyruvate kinase: PKM (102060516).

[Reaction sequence 7]
Step 1: Oxaloacetate <=> Phosphoenolpyruvate. GTP + Oxaloacetate <=> GDP + Phosphoenolpyruvate + CO2 (R00431, EC 4.1.1.32). Catalysed by phosphoenolpyruvate carboxykinase (GTP): PCK1 (102063732). Alternatively: ITP + Oxaloacetate <=> IDP + Phosphoenolpyruvate + CO2 (R00726, EC 4.1.1.32). Catalysed by phosphoenolpyruvate carboxykinase (GTP): PCK1.
Step 2: Phosphoenolpyruvate <=> 2-Phospho-D-glycerate. Reaction R00658 (ENO2, ENO1, ENO4), as in step 9 of reaction sequence 6.

This pathway is Metabolic pathways - Zonotrichia albicollis (white-throated sparrow).
KEGG pathway zab01100
Class: Pathway map
